Path2Models BMID000000140499: Stilbenoid, diarylheptanoid and gingerol biosynthesis
Organism: Bacillus cereus (strain AH820)
1 reaction and 2 genes.
The model assigns no subsystems; reactions are grouped by the KEGG pathway of their KEGG reaction, so a group may be only a fragment of its pathway. Arrows are two-way because the pipeline did not curate directions.

1. R04257, EC 1.14.-.-
   piceatannol <-> trans-resveratrol  (intracellular)
   Genes: BCAH820_2645 or BCAH820_2650

Genes: BCAH820_2645, BCAH820_2650